Biotin metabolism in an organism or community that the file does not name
Subsystem of CR_GAPFILLED (AmDeep/Metabolic-Modelling-Project), a genome-scale metabolic model of an organism or community that the file does not name. It holds 3 reactions.
The model file names no subsystems; reactions are grouped by the subsystem or pathway that their identifiers have in BiGG, VMH, KEGG or MetaCyc, so a group may be only a fragment of its pathway.

1. 6-Carboxyhexanoyl-CoA:L-alanine C-carboxyhexanoyltransferase (decarboxylating), EC 2.3.1.47
   L-Alanine + H+ + Pimeloyl-CoA -> CoA + CO2 + 8-Amino-7-oxononanoate  (cytosol)
   Rhea 42291, 20715; KEGG R03210; MetaNetX MNXR95854

2. S-Adenosyl-L-methionine:8-amino-7-oxononanoate aminotransferase, EC 2.6.1.62
   S-Adenosyl-L-methionine + 8-Amino-7-oxononanoate <-> 7-8-Diaminononanoate + S-Adenosyl-4-methylthio-2-oxobutanoate  (m0)
   Rhea 16864; KEGG R03231; MetaNetX MNXR95806

3. 7,8-Diaminononanoate:carbon-dioxide cyclo-ligase, EC 6.3.3.3
   ATP + CO2 + 7-8-Diaminononanoate -> ADP + Phosphate + 3 H+ + Dethiobiotin  (m0)
   Rhea 15806, 15808; KEGG R03182; MetaNetX MNXR97180